Valine, leucine, and isoleucine metabolism in Kocuria rhizophila DC2201
Subsystem of AGORA 1.03 Kocuria rhizophila DC2201, a genome-scale metabolic model of Kocuria rhizophila DC2201. It holds 42 reactions and 38 genes.

reaction | equation | compartment | EC | gene rule | PMID
3HBCOAHL: 3-hydroxyisobutyryl-CoA hydrolase | (S)-3-Hydroxyisobutyryl-CoA + H2O → 3-hydroxy-2-methylpropanoate + CoA + H+ | cytosol | 3.1.2.4 | g.1142.peg.1248 or g.1142.peg.1248 | -
HIBD: 3 hydroxyisobutyrate dehydrogenase | 3-hydroxy-2-methylpropanoate + NAD+ → 2-methyl-3-oxopropanoate + H+ + NADH | cytosol | - | (g.1142.peg.430 or g.1142.peg.1978) or (g.1142.peg.1663 or g.1142.peg.1608 or g.1142.peg.1544) or (g.1142.peg.430 or g.1142.peg.1978) | -
MMSAD1: methylmalonate-semialdehyde dehydrogenase | 2-methyl-3-oxopropanoate + CoA + NAD+ → CO2 + NADH + Propanoyl-CoA | cytosol | 1.2.1.27 | g.1142.peg.1451 or g.1142.peg.274 | -
DHAD1: dihydroxy-acid dehydratase (2,3-dihydroxy-3-methylbutanoate) | (R)-2,3-Dihydroxy-3-methylbutanoate → 3-methyl-2-oxobutanoate + H2O | cytosol | 4.2.1.9 | 378753.3.peg.246 | -
3MOBDC2: Branched-chain alpha-keto acid dehydrogenase, E1 component, beta subunit (EC 1.2.4.4) | 3-methyl-2-oxobutanoate + H+ + Thiamine diphosphate → 2-Methyl-1-hydroxypropyl-TPP + CO2 | cytosol | - | (g.1142.peg.1735 or g.1142.peg.1462) and g.1142.peg.1253 | -
LPAMMPT | 2-Methyl-1-hydroxypropyl-TPP + lipoamide ⇌ S-(2-Methylpropanoyl)-dihydrolipoamide + Thiamine diphosphate | cytosol | - | g.1142.peg.1253 and (g.1142.peg.1735 or g.1142.peg.1462) | -
DHLCOALT: 2-methylpropanoyl-coa[c]:enzyme N6-(dihydrolipoyl)lysine | dihydrolipoamide + isobutyryl-CoA(4-) ⇌ S-(2-Methylpropanoyl)-dihydrolipoamide + CoA | cytosol | - | g.1142.peg.1211 or g.1142.peg.680 or g.1142.peg.1539 | -
3MOPDC2: 3 methyl 2 oxopentanoate decarboxylase | 3-methyl-2-oxopentanoate + H+ + Thiamine diphosphate → 2-Methyl-1-hydroxybutyl-TPP + CO2 | cytosol | - | g.1142.peg.1253 and (g.1142.peg.1735 or g.1142.peg.1462) | -
LPAMMBT2 | 2-Methyl-1-hydroxybutyl-TPP + lipoamide ⇌ S-(2-Methylbutanoyl)-dihydrolipoamide + Thiamine diphosphate | cytosol | - | g.1142.peg.1253 and (g.1142.peg.1462 or g.1142.peg.1735) | -
2MEBCOADH: (S)-2-methylbutanoyl-CoA:enzyme N6-(dihydrolipoyl)lysine S-(2-methylbutanoyl)transferase | 2-methylbutanoyl-CoA(4-) + dihydrolipoamide ⇌ S-(2-Methylbutanoyl)-dihydrolipoamide + CoA | cytosol | - | g.1142.peg.1211 or g.1142.peg.680 or g.1142.peg.1539 | -
3MEBCOADH: 3-methylbutanoyl-CoA:enzyme N6-(dihydrolipoyl)lysine | dihydrolipoamide + Isovaleryl-CoA ⇌ S-(2-Methylbutanoyl)-dihydrolipoamide + CoA | cytosol | - | g.1142.peg.1539 or g.1142.peg.680 or g.1142.peg.1211 | -
4MOPDC2: 4-methyl-2-oxopentanoate decarboxylase | 4-methyl-2-oxopentanoate + H+ + Thiamine diphosphate → 3-Methyl-1-hydroxybutyl-TPP + CO2 | cytosol | - | g.1142.peg.1253 and (g.1142.peg.1735 or g.1142.peg.1462) | -
LPAMMBT | 3-Methyl-1-hydroxybutyl-TPP + lipoamide ⇌ S-(3-Methylbutanoyl)-dihydrolipoamide + Thiamine diphosphate | cytosol | - | g.1142.peg.1253 and (g.1142.peg.1735 or g.1142.peg.1462) | -
ACHBPL: (S)-2-Aceto-2-hydroxybutanoate pyruvate-lyase (carboxylating) | 2-Oxobutanoate + Hydroxy ethyl Thiamin diphosphate ⇌ (S)-2-Aceto-2-hydroxybutanoate + Thiamine diphosphate | cytosol | - | 378753.3.peg.984 or 378753.3.peg.985 | -
2AHBUTI: (S)-2-Aceto-2-hydroxybutanoate isomerase | (S)-2-Aceto-2-hydroxybutanoate ⇌ (R)-3-Hydroxy-3-methyl-2-oxopentanoate | cytosol | - | g.1142.peg.2020 or g.1142.peg.2020 | -
23DHMPO: (R)-2,3-Dihydroxy-3-methylpentanoate:NADP+ oxidoreductase | (R)-2,3-Dihydroxy-3-methylpentanoate + NADP+ ⇌ (R)-3-Hydroxy-3-methyl-2-oxopentanoate + H+ + NADPH | cytosol | - | g.1142.peg.2020 or g.1142.peg.2020 | -
KARA2: ketol-acid reductoisomerase (2-Acetolactate) | (S)-2-Aceto-2-hydroxybutanoate + H+ + NADPH ⇌ (R)-2,3-Dihydroxy-3-methylpentanoate + NADP+ | cytosol | 1.1.1.86 | 378753.3.peg.986 | -
DHAD2: Dihydroxy-acid dehydratase (2,3-dihydroxy-3-methylpentanoate) | (R)-2,3-Dihydroxy-3-methylpentanoate → 3-methyl-2-oxopentanoate + H2O | cytosol | 4.2.1.9 | 378753.3.peg.246 | -
ILETA: Isoleucine Transaminase | 2-Oxoglutarate + L-isoleucine ⇌ 3-methyl-2-oxopentanoate + L-glutamate(1-) | cytosol | 2.6.1.42 | 378753.3.peg.989 | -
OIVD3: 2-oxoisovalerate dehydrogenase (acylating; 3-methyl-2-oxopentanoate) | 3-methyl-2-oxopentanoate + CoA + NAD+ → 2-methylbutanoyl-CoA(4-) + CO2 + NADH | cytosol | 1.2.1, 1.2.1.25 | - | -
ACOAD20: (S)-2-methylbutanoyl-CoA:oxygen 2,3-oxidoreductase | 2 2-methylbutanoyl-CoA(4-) + O2 → 2 2-methylcrotonoyl-CoA(4-) + 2 H2O | cytosol | 1.3.99.2 | g.1142.peg.438 or g.1142.peg.1192 or g.1142.peg.885 | -
LEUTA: Leucine Transaminase | 2-Oxoglutarate + L-leucine ⇌ 4-methyl-2-oxopentanoate + L-glutamate(1-) | cytosol | 2.6.1.42, 2.6.1.6, 2.6.1.67 | 378753.5.peg.996 | -
OIVD1r: 2-oxoisovalerate dehydrogenase (acylating; 4-methyl-2-oxopentaoate) | 4-methyl-2-oxopentanoate + CoA + NAD+ ⇌ CO2 + Isovaleryl-CoA + NADH | cytosol | 1.2.1, 1.2.1.25 | - | -
ACOAD8: 3-Methylbutanoyl-CoA:(acceptor) 2,3-oxidoreductase | FAD + Isovaleryl-CoA ⇌ 3-methylbut-2-enoyl-CoA(4-) + FADH2 | cytosol | - | g.1142.peg.1390 | -
MCCCr: Methylcrotonyl-CoA carboxylase | 3-methylbut-2-enoyl-CoA(4-) + ATP + Bicarbonate ⇌ trans-3-methylglutaconyl-CoA(5-) + ADP + H+ + phosphate | cytosol | - | unknown gene and g.1142.peg.1800 | -
VALTA: Valine Transaminase | 2-Oxoglutarate + L-valine ⇌ 3-methyl-2-oxobutanoate + L-glutamate(1-) | cytosol | 2.6.1.42, 2.6.1.6 | 378753.3.peg.989 | -
3MOBS: 3-methyl-2-oxobutanoate synthase | 3-Carboxy-3-hydroxy-4-methylpentanoate + CoA + H+ ⇌ 3-methyl-2-oxobutanoate + Acetyl-CoA + H2O | cytosol | - | 378753.3.peg.1265 | -
OIVD2: 2-oxoisovalerate dehydrogenase (acylating; 3-methyl-2-oxobutanoate) | 3-methyl-2-oxobutanoate + CoA + NAD+ → CO2 + isobutyryl-CoA(4-) + NADH | cytosol | 1.2.1.25 | - | -
ACOADH2: acyl-CoA dehydrogenase (Isobutiryl-CoA) | 2 isobutyryl-CoA(4-) + O2 → 2 2-Methylprop-2-enoyl-CoA + 2 H2O | cytosol | 1.3.99.2 | g.1142.peg.438 or g.1142.peg.1192 or g.1142.peg.885 | -
ACLS_a: pyruvatethiamin diphosphate acetaldehydetransferase | H+ + pyruvate + Thiamine diphosphate → CO2 + Hydroxy ethyl Thiamin diphosphate | cytosol | - | 378753.3.peg.984 or 378753.3.peg.985 | -
ACLS_b: 2-Acetolactate pyruvate-lyase (carboxylating) | (S)-2-Acetolactate + Thiamine diphosphate ⇌ Hydroxy ethyl Thiamin diphosphate + pyruvate | cytosol | 2.2.1.6 | 378753.3.peg.984 or 378753.3.peg.985 | -
LPAMS: Lipoamide synthase | S-Acetyldihydrolipoamide + Thiamine diphosphate → Hydroxy ethyl Thiamin diphosphate + lipoamide | cytosol | - | g.1142.peg.708 or (g.1142.peg.1701 and unknown gene) | -
IPMDr: 3-isopropylmalate dehydrogenase (EC 1.1.1.85) | 3-Carboxy-2-hydroxy-4-methylpentanoate + NAD+ ⇌ 3-Carboxy-4-methyl-2-oxopentanoate + H+ + NADH | cytosol | - | 378753.3.peg.988 | -
OMCDC: 2-Oxo-4-methyl-3-carboxypentanoate decarboxylation | 3-Carboxy-4-methyl-2-oxopentanoate + H+ → 4-methyl-2-oxopentanoate + CO2 | cytosol | 1.1.1.85 | g.1142.peg.2313 | -
IPPMIa: 3-isopropylmalate dehydratase | 3-Carboxy-2-hydroxy-4-methylpentanoate ⇌ 2-Isopropylmaleate + H2O | cytosol | 4.2.1.33 | 378753.3.peg.996 or 378753.3.peg.997 | -
IPPMIb: 2-isopropylmalate hydratase | 2-Isopropylmaleate + H2O ⇌ 3-Carboxy-3-hydroxy-4-methylpentanoate | cytosol | 4.2.1.33 | g.1142.peg.269 or g.1142.peg.807 or (g.1142.peg.269 and g.1142.peg.807) | -
KARA1: ketol-acid reductoisomerase (2,3-dihydroxy-3-methylbutanoate) | (R)-2,3-Dihydroxy-3-methylbutanoate + NADP+ ⇌ (S)-2-Acetolactate + H+ + NADPH | cytosol | 1.1.1.383, 1.1.1.86 | 378753.3.peg.986 | -
ALACI: (S)-2-Acetolactate isomerase | (S)-2-Acetolactate ⇌ 2-Oxo-3-hydroxyisovalerate | cytosol | - | g.1142.peg.2020 | -
KARA3: ketol-acid reductoisomerase (2,3-dihydroxy-3-methylbutanoate) | (R)-2,3-Dihydroxy-3-methylbutanoate + NADP+ ⇌ 2-Oxo-3-hydroxyisovalerate + H+ + NADPH | cytosol | - | 378753.3.peg.986 | -
MACCOAT: 2-Methylacetyl-CoA thiolase | 2-methylacetoacetyl-CoA(4-) + CoA → Acetyl-CoA + Propanoyl-CoA | cytosol | 2.3.1.16, 2.3.1.9 | g.1142.peg.1431 or g.1142.peg.301 | -
MMSAD3: methylmalonate-semialdehyde dehydrogenase (malonic semialdehyde) | CoA + 3-oxopropanoate + NAD+ → Acetyl-CoA + CO2 + NADH | cytosol | 1.2.1, 1.2.1.18, 1.2.1.27 | g.1142.peg.1451 or g.1142.peg.274 | -
OCOAT1: 3-oxoacid CoA-transferase (Succinyl-CoA: acetoacetate) | acetoacetate + Succinyl-CoA → Acetoacetyl-CoA + Succinate | cytosol | 2.8.3.5 | g.1142.peg.1759 | -

Genes: g.1142.peg.2020, g.1142.peg.1211, g.1142.peg.680, g.1142.peg.1539, g.1142.peg.1248, g.1142.peg.1735, g.1142.peg.1462, g.1142.peg.1253, 378753.3.peg.1265, 378753.3.peg.984, 378753.3.peg.985, g.1142.peg.438, g.1142.peg.1192, g.1142.peg.885, g.1142.peg.1390, 378753.3.peg.246, g.1142.peg.430, g.1142.peg.1978, g.1142.peg.1663, g.1142.peg.1608, g.1142.peg.1544, 378753.3.peg.989, 378753.3.peg.988, 378753.3.peg.996, 378753.3.peg.997, g.1142.peg.269, g.1142.peg.807, 378753.3.peg.986, 378753.5.peg.996, g.1142.peg.708, g.1142.peg.1701, g.1142.peg.1431, g.1142.peg.301, g.1142.peg.1800, g.1142.peg.1451, g.1142.peg.274, g.1142.peg.1759, g.1142.peg.2313